pyruvate decarboxylation to acetyl CoA in an organism or community that the file does not name
Subsystem of L_lactis_310 (DriesClose/Validation-PaRMMoSaHN), a genome-scale metabolic model of an organism or community that the file does not name. It holds 11 reactions and 9 genes.

reaction | equation | compartment | EC | gene rule | PMID
rxn00154_c0: pyruvate:NAD+ 2-oxidoreductase (CoA-acetylating) | Pyruvate + NAD + CoA => CO2 + NADH + Acetyl-CoA | cytosol | 1.8.1.4, 1.6.4.3 | (MAHDIM_00660 and MAHDIM_00665) or MAHDIM_00650 or MAHDIM_00655 or MAHDIM_11785 | -
rxn01871_c0: acetyl-CoA:enzyme N6-(dihydrolipoyl)lysine S-acetyltransferase | Acetyl-CoA + Dihydrolipoamide <=> CoA + S-Acetyldihydrolipoamide | cytosol | 2.3.1.12 | MAHDIM_00655 | -
rxn02342_c0: 2-(alpha-Hydroxyethyl)thiamine diphosphate:lipoamide | 2-Hydroxyethyl-ThPP + Lipoamide <=> TPP + S-Acetyldihydrolipoamide | cytosol | 1.2.4.1 | MAHDIM_00660 and MAHDIM_00665 | -
rxn00011_c0: pyruvate:thiamin diphosphate acetaldehydetransferase (decarboxylating) | H+ + Pyruvate + TPP => CO2 + 2-Hydroxyethyl-ThPP | cytosol | 2.2.1.6, 4.1.3.18 | MAHDIM_00660 and (MAHDIM_00665 or MAHDIM_06900) and (MAHDIM_06735 or MAHDIM_06895 or MAHDIM_11745) | -
rxn00908_c0: glycine synthase | NAD + Glycine + Tetrahydrofolate => CO2 + NADH + NH3 + 5-10-Methylenetetrahydrofolate | cytosol | 1.8.1.4, 1.6.4.3 | MAHDIM_00650 or MAHDIM_11785 | -
rxn01241_c0: Dihydrolipoamide:NAD+ oxidoreductase | NAD + Dihydrolipoamide <=> H+ + NADH + Lipoamide | cytosol | 1.8.1.4, 1.6.4.3 | MAHDIM_00650 or MAHDIM_11785 | -
rxn01242_c0: pyruvate:[dihydrolipoyllysine-residue acetyltransferase]-lipoyllysine 2-oxidoreductase (decarboxylating, acceptor-acetylating) | H+ + Pyruvate + Lipoamide => CO2 + S-Acetyldihydrolipoamide | cytosol | 1.2.4.1 | MAHDIM_00660 and MAHDIM_00665 | -
rxn01418_c0: 2-oxoadipate dehydrogenase complex | H+ + NAD + CoA + 2-Oxoadipate => CO2 + NADH + Glutaryl-CoA | cytosol | 1.8.1.4, 1.6.4.3 | MAHDIM_00650 or MAHDIM_00655 or MAHDIM_11785 | -
rxn06493_c0: dihydrolipoylprotein:NAD+ oxidoreductase | NAD + Dihydrolipolprotein <=> H+ + NADH + Lipoylprotein | cytosol | 1.8.1.4, 1.6.4.3 | MAHDIM_00650 or MAHDIM_11785 | -
rxn08094_c0: 2-Oxoglutarate dehydrogenase complex | NAD + 2-Oxoglutarate + CoA => CO2 + NADH + Succinyl-CoA | cytosol | 1.8.1.4, 1.6.4.3 | MAHDIM_00650 or MAHDIM_00655 or MAHDIM_11785 | -
rxn15694_c0: enzyme N6-(dihydrolipoyl)lysine:NAD+ oxidoreductase | NAD + Dihydrolipoamide-E <=> H+ + NADH + Enzyme N6-(lipoyl)lysine | cytosol | 1.8.1.4, 1.6.4.3 | MAHDIM_00650 or MAHDIM_11785 | -